SRR9219937.asm1 (Gibbons-Lab/2021_microbiome_course_data): Glycerophospholipid metabolism (part 2 of 2)
Organism: an organism or community that the file does not name
161 reactions and 29 genes.
The model file names no subsystems; reactions are grouped by the subsystem or pathway that their identifiers have in BiGG, VMH, KEGG or MetaCyc, so a group may be only a fragment of its pathway.

83. Lysophospholipase L2 (2-acylglycerophosphoglycerol, n-C16:1) (LPLIPAL2G161)
   2-Acyl-sn-glycero-3-phosphoglycerol (n-C16:1) + H2O -> Glycerophosphoglycerol + H+ + Hexadecenoate (n-C16:1)  (cytosol)
   Genes: k141_83_57

84. Phosphatidylglycerol phosphate phosphatase (periplasm, n-C14:0) (PGPP120pp), EC 3.1.3.27
   H2O + Phosphatidylglycerophosphate (didodecanoyl, n-C12:0) -> Phosphatidylglycerol (didodecanoyl, n-C12:0) + Phosphate  (periplasm)
   Genes: k141_159_30 or k141_59_79

85. Cardiolipin synthase (periplasmic, n-C12:0) (CLPNS120pp)
   2 Phosphatidylglycerol (didodecanoyl, n-C12:0) <-> Cardiolipin (tetradodecanoyl, n-C12:0) + Glycerol  (periplasm)
   Genes: k141_135_37 or k141_15_52 or k141_16_18

86. Cardiolipin hydrolase (periplasm, n-C12:0) (CLPNH120pp)
   Cardiolipin (tetradodecanoyl, n-C12:0) + H2O -> H+ + 1,2-didodecanoyl-sn-glycerol 3-phosphate + Phosphatidylglycerol (didodecanoyl, n-C12:0)  (periplasm)

87. Phospholipase A1 (phosphatidate, n-C12:0) (periplasm) (PLIPA1A120pp), EC 3.1.1.32
   H2O + 1,2-didodecanoyl-sn-glycerol 3-phosphate -> 2-dodecanoyl-sn-glycerol 3-phosphate + Dodecanoate (n-C12:0)  (periplasm)
   Genes: k141_83_53

88. Phospholipase A2 (phosphatidate, n-C12:0) (periplasm) (PLIPA2A120pp), EC 3.1.1.4
   H2O + 1,2-didodecanoyl-sn-glycerol 3-phosphate -> 1-dodecanoyl-sn-glycerol 3-phosphate + Dodecanoate (n-C12:0) + H+  (periplasm)
   Genes: k141_83_53

89. Lysophospholipase L1 (2-acylglycerophosphotidate, n-C12:0) (periplasm) (LPLIPAL1A120pp), EC 3.1.1.5
   1-dodecanoyl-sn-glycerol 3-phosphate + H2O -> Dodecanoate (n-C12:0) + Glycerol 3-phosphate + H+  (periplasm)
   Genes: k141_59_4

90. Phospholipase A1 (phosphatidylglycerol, n-C12:0) (periplasm) (PLIPA1G120pp)
   H2O + Phosphatidylglycerol (didodecanoyl, n-C12:0) -> 2-Acyl-sn-glycero-3-phosphoglycerol (n-C12:0) + Dodecanoate (n-C12:0) + H+  (periplasm)
   Genes: k141_83_53

91. Phospholipase A2 (phosphatidylglycerol, n-C12:0) (periplasm) (PLIPA2G120pp)
   H2O + Phosphatidylglycerol (didodecanoyl, n-C12:0) -> 1-Acyl-sn-glycero-3-phosphoglycerol (n-C12:0) + Dodecanoate (n-C12:0) + H+  (periplasm)
   Genes: k141_83_53

92. Lysophospholipase L1 (2-acylglycerophosphoglycerol, n-C12:0) (periplasm) (LPLIPAL1G120pp)
   1-Acyl-sn-glycero-3-phosphoglycerol (n-C12:0) + H2O -> Dodecanoate (n-C12:0) + Glycerophosphoglycerol + H+  (periplasm)
   Genes: k141_59_4

93. Glycerophosphodiester phosphodiesterase (Glycerophosphoglycerol) (GPDDA4pp), EC 3.1.4.46
   Glycerophosphoglycerol + H2O -> Glycerol 3-phosphate + Glycerol + H+  (periplasm)
   Genes: k141_176_140

94. Cardiolipin synthase (periplasmic, n-C14:0) (CLPNS140pp)
   2 Phosphatidylglycerol (ditetradecanoyl, n-C14:0) <-> Cardiolipin (tetratetradecanoyl, n-C14:0) + Glycerol  (periplasm)
   Genes: k141_135_37 or k141_15_52 or k141_16_18

95. Cardiolipin hydrolase (periplasm, n-C14:0) (CLPNH140pp)
   Cardiolipin (tetratetradecanoyl, n-C14:0) + H2O -> H+ + 1,2-ditetradecanoyl-sn-glycerol 3-phosphate + Phosphatidylglycerol (ditetradecanoyl, n-C14:0)  (periplasm)

96. Phosphatidate phosphatase (periplasmic, n-C14:0) (PAPA140pp)
   H2O + 1,2-ditetradecanoyl-sn-glycerol 3-phosphate -> 1,2-Diacyl-sn-glycerol (ditetradecanoyl, n-C14:0) + Phosphate  (periplasm)
   Genes: k141_159_30

97. Phospholipase A1 (phosphatidylglycerol, n-C14:0) (periplasm) (PLIPA1G140pp)
   H2O + Phosphatidylglycerol (ditetradecanoyl, n-C14:0) -> 2-Acyl-sn-glycero-3-phosphoglycerol (n-C14:0) + H+ + Tetradecanoate (n-C14:0)  (periplasm)
   Genes: k141_83_53

98. Cardiolipin synthase (periplasmic, n-C14:1) (CLPNS141pp)
   2 Phosphatidylglycerol (ditetradec-7-enoyl, n-C14:1) <-> Cardiolipin (tetratetradec-7-enoyl, n-C14:1) + Glycerol  (periplasm)
   Genes: k141_135_37 or k141_15_52 or k141_16_18

99. Cardiolipin hydrolase (periplasm, n-C14:1) (CLPNH141pp)
   Cardiolipin (tetratetradec-7-enoyl, n-C14:1) + H2O -> H+ + 1,2-ditetradec-7-enoyl-sn-glycerol 3-phosphate + Phosphatidylglycerol (ditetradec-7-enoyl, n-C14:1)  (periplasm)

100. Phospholipase A1 (phosphatidate, n-C14:1) (periplasm) (PLIPA1A141pp), EC 3.1.1.32
   H2O + 1,2-ditetradec-7-enoyl-sn-glycerol 3-phosphate -> 2-tetradec-7-enoyl-sn-glycerol 3-phosphate + Tetradecenoate (n-C14:1)  (periplasm)
   Genes: k141_83_53

101. Phospholipase A2 (phosphatidate, n-C14:1) (periplasm) (PLIPA2A141pp), EC 3.1.1.4
   H2O + 1,2-ditetradec-7-enoyl-sn-glycerol 3-phosphate -> 1-tetradec-7-enoyl-sn-glycerol 3-phosphate + H+ + Tetradecenoate (n-C14:1)  (periplasm)
   Genes: k141_83_53

102. Lysophospholipase L1 (2-acylglycerophosphotidate, n-C14:1) (periplasm) (LPLIPAL1A141pp), EC 3.1.1.5
   1-tetradec-7-enoyl-sn-glycerol 3-phosphate + H2O -> Glycerol 3-phosphate + H+ + Tetradecenoate (n-C14:1)  (periplasm)
   Genes: k141_59_4

103. Phospholipase A1 (phosphatidylglycerol, n-C14:1) (periplasm) (PLIPA1G141pp)
   H2O + Phosphatidylglycerol (ditetradec-7-enoyl, n-C14:1) -> 2-Acyl-sn-glycero-3-phosphoglycerol (n-C14:1) + H+ + Tetradecenoate (n-C14:1)  (periplasm)
   Genes: k141_83_53

104. Phospholipase A2 (phosphatidylglycerol, n-C14:1) (periplasm) (PLIPA2G141pp)
   H2O + Phosphatidylglycerol (ditetradec-7-enoyl, n-C14:1) -> 1-Acyl-sn-glycero-3-phosphoglycerol (n-C14:1) + H+ + Tetradecenoate (n-C14:1)  (periplasm)
   Genes: k141_83_53

105. Lysophospholipase L1 (2-acylglycerophosphoglycerol, n-C14:1) (periplasm) (LPLIPAL1G141pp)
   1-Acyl-sn-glycero-3-phosphoglycerol (n-C14:1) + H2O -> Glycerophosphoglycerol + H+ + Tetradecenoate (n-C14:1)  (periplasm)
   Genes: k141_59_4

106. Cardiolipin synthase (periplasmic, n-C16:0) (CLPNS160pp)
   2 Phosphatidylglycerol (dihexadecanoyl, n-C16:0) <-> Cardiolipin (tetrahexadecanoyl, n-C16:0) + Glycerol  (periplasm)
   Genes: k141_135_37 or k141_15_52 or k141_16_18

107. Cardiolipin hydrolase (periplasm, n-C16:0) (CLPNH160pp)
   Cardiolipin (tetrahexadecanoyl, n-C16:0) + H2O -> H+ + 1,2-dihexadecanoyl-sn-glycerol 3-phosphate + Phosphatidylglycerol (dihexadecanoyl, n-C16:0)  (periplasm)

108. Phosphatidate phosphatase (periplasmic, n-C16:0) (PAPA160pp), EC 3.1.3.4
   H2O + 1,2-dihexadecanoyl-sn-glycerol 3-phosphate -> 1,2-Diacyl-sn-glycerol (dihexadecanoyl, n-C16:0) + Phosphate  (periplasm)
   Genes: k141_159_30

109. Phospholipase A1 (phosphatidylglycerol, n-C16:0) (periplasm) (PLIPA1G160pp)
   H2O + Phosphatidylglycerol (dihexadecanoyl, n-C16:0) -> 2-Acyl-sn-glycero-3-phosphoglycerol (n-C16:0) + H+ + Hexadecanoate (n-C16:0)  (periplasm)
   Genes: k141_83_53

110. Cardiolipin synthase (periplasmic, n-C16:1) (CLPNS161pp)
   2 Phosphatidylglycerol (dihexadec-9-enoyl, n-C16:1) <-> Cardiolipin (tetrahexadec-9-enoyl, n-C16:1) + Glycerol  (periplasm)
   Genes: k141_135_37 or k141_15_52 or k141_16_18

111. Cardiolipin hydrolase (periplasm, n-C16:1) (CLPNH161pp)
   Cardiolipin (tetrahexadec-9-enoyl, n-C16:1) + H2O -> H+ + 1,2-dihexadec-9-enoyl-sn-glycerol 3-phosphate + Phosphatidylglycerol (dihexadec-9-enoyl, n-C16:1)  (periplasm)

112. Phospholipase A1 (phosphatidate, n-C16:1) (periplasm) (PLIPA1A161pp)
   H2O + 1,2-dihexadec-9-enoyl-sn-glycerol 3-phosphate -> 2-hexadec-9-enoyl-sn-glycerol 3-phosphate + Hexadecenoate (n-C16:1)  (periplasm)
   Genes: k141_83_53

113. Phospholipase A2 (phosphatidate, n-C16:1) (periplasm) (PLIPA2A161pp)
   H2O + 1,2-dihexadec-9-enoyl-sn-glycerol 3-phosphate -> 1-hexadec-9-enoyl-sn-glycerol 3-phosphate + H+ + Hexadecenoate (n-C16:1)  (periplasm)
   Genes: k141_83_53

114. Lysophospholipase L1 (2-acylglycerophosphotidate, n-C16:1) (periplasm) (LPLIPAL1A161pp)
   1-hexadec-9-enoyl-sn-glycerol 3-phosphate + H2O -> Glycerol 3-phosphate + H+ + Hexadecenoate (n-C16:1)  (periplasm)
   Genes: k141_59_4

115. Phospholipase A1 (phosphatidylglycerol, n-C16:1) (periplasm) (PLIPA1G161pp)
   H2O + Phosphatidylglycerol (dihexadec-9-enoyl, n-C16:1) -> 2-Acyl-sn-glycero-3-phosphoglycerol (n-C16:1) + H+ + Hexadecenoate (n-C16:1)  (periplasm)
   Genes: k141_83_53

116. Phospholipase A2 (phosphatidylglycerol, n-C16:1) (periplasm) (PLIPA2G161pp)
   H2O + Phosphatidylglycerol (dihexadec-9-enoyl, n-C16:1) -> 1-Acyl-sn-glycero-3-phosphoglycerol (n-C16:1) + H+ + Hexadecenoate (n-C16:1)  (periplasm)
   Genes: k141_83_53

117. Lysophospholipase L1 (2-acylglycerophosphoglycerol, n-C16:1) (periplasm) (LPLIPAL1G161pp)
   1-Acyl-sn-glycero-3-phosphoglycerol (n-C16:1) + H2O -> Glycerophosphoglycerol + H+ + Hexadecenoate (n-C16:1)  (periplasm)
   Genes: k141_59_4

118. Cardiolipin synthase (periplasmic, n-C18:0) (CLPNS180pp)
   2 Phosphatidylglycerol (dioctadecanoyl, n-C18:0) <-> Cardiolipin (tetraoctadecanoyl, n-C18:0) + Glycerol  (periplasm)
   Genes: k141_135_37 or k141_15_52 or k141_16_18

119. Cardiolipin hydrolase (periplasm, n-C18:0) (CLPNH180pp)
   Cardiolipin (tetraoctadecanoyl, n-C18:0) + H2O -> H+ + 1,2-dioctadecanoyl-sn-glycerol 3-phosphate + Phosphatidylglycerol (dioctadecanoyl, n-C18:0)  (periplasm)

120. Phosphatidate phosphatase (periplasmic, n-C18:0) (PAPA180pp)
   H2O + 1,2-dioctadecanoyl-sn-glycerol 3-phosphate -> 1,2-Diacyl-sn-glycerol (dioctadecanoyl, n-C18:0) + Phosphate  (periplasm)
   Genes: k141_159_30

121. Phospholipase A1 (phosphatidylglycerol, n-C18:0) (periplasm) (PLIPA1G180pp)
   H2O + Phosphatidylglycerol (dioctadecanoyl, n-C18:0) -> 2-Acyl-sn-glycero-3-phosphoglycerol (n-C18:0) + H+ + Octadecanoate (n-C18:0)  (periplasm)
   Genes: k141_83_53

122. Cardiolipin synthase (periplasmic, n-C18:1) (CLPNS181pp)
   2 Phosphatidylglycerol (dioctadec-11-enoyl, n-C18:1) <-> Cardiolipin (tetraoctadec-11-enoyl, n-C18:1) + Glycerol  (periplasm)
   Genes: k141_135_37 or k141_15_52 or k141_16_18

123. Cardiolipin hydrolase (periplasm, n-C18:1) (CLPNH181pp)
   Cardiolipin (tetraoctadec-11-enoyl, n-C18:1) + H2O -> H+ + 1,2-dioctadec-11-enoyl-sn-glycerol 3-phosphate + Phosphatidylglycerol (dioctadec-11-enoyl, n-C18:1)  (periplasm)

124. Phosphatidate phosphatase (periplasmic, n-C18:1) (PAPA181pp)
   H2O + 1,2-dioctadec-11-enoyl-sn-glycerol 3-phosphate -> 1,2-Diacyl-sn-glycerol (dioctadec-11-enoyl, n-C18:1) + Phosphate  (periplasm)
   Genes: k141_159_30

125. Phospholipase A1 (phosphatidylglycerol, n-C18:1) (periplasm) (PLIPA1G181pp)
   H2O + Phosphatidylglycerol (dioctadec-11-enoyl, n-C18:1) -> 2-Acyl-sn-glycero-3-phosphoglycerol (n-C18:1) + H+ + Octadecenoate (n-C18:1)  (periplasm)
   Genes: k141_83_53

126. Phosphatidylglycerol phosphate phosphatase (periplasm, n-C14:0) (PGPP140pp)
   H2O + Phosphatidylglycerophosphate (ditetradecanoyl, n-C14:0) -> Phosphatidylglycerol (ditetradecanoyl, n-C14:0) + Phosphate  (periplasm)
   Genes: k141_159_30 or k141_59_79

127. Phosphatidylglycerol phosphate phosphatase (periplasm, n-C14:1) (PGPP141pp)
   H2O + Phosphatidylglycerophosphate (ditetradec-7-enoyl, n-C14:1) -> Phosphatidylglycerol (ditetradec-7-enoyl, n-C14:1) + Phosphate  (periplasm)
   Genes: k141_159_30 or k141_59_79

128. Phosphatidylglycerol phosphate phosphatase (periplasm, n-C16:0) (PGPP160pp), EC 3.1.3.27
   H2O + Phosphatidylglycerophosphate (dihexadecanoyl, n-C16:0) -> Phosphatidylglycerol (dihexadecanoyl, n-C16:0) + Phosphate  (periplasm)
   Genes: k141_159_30 or k141_59_79

129. Phosphatidylglycerol phosphate phosphatase (periplasm, n-C16:1) (PGPP161pp), EC 3.1.3.27
   H2O + Phosphatidylglycerophosphate (dihexadec-9-enoyl, n-C16:1) -> Phosphatidylglycerol (dihexadec-9-enoyl, n-C16:1) + Phosphate  (periplasm)
   Genes: k141_159_30 or k141_59_79

130. Phosphatidylglycerol phosphate phosphatase (periplasm, n-C18:0) (PGPP180pp), EC 3.1.3.27
   H2O + Phosphatidylglycerophosphate (dioctadecanoyl, n-C18:0) -> Phosphatidylglycerol (dioctadecanoyl, n-C18:0) + Phosphate  (periplasm)
   Genes: k141_159_30 or k141_59_79

131. Phosphatidylglycerol phosphate phosphatase (periplasm, n-C18:1) (PGPP181pp), EC 3.1.3.27
   H2O + Phosphatidylglycerophosphate (dioctadec-11-enoyl, n-C18:1) -> Phosphatidylglycerol (dioctadec-11-enoyl, n-C18:1) + Phosphate  (periplasm)
   Genes: k141_159_30 or k141_59_79

132. Phospholipase A1 (phosphatidylethanolamine, n-C12:0) (periplasm) (PLIPA1E120pp)
   H2O + Phosphatidylethanolamine (didodecanoyl, n-C12:0) -> 2-Acyl-sn-glycero-3-phosphoethanolamine (n-C12:0) + Dodecanoate (n-C12:0) + H+  (periplasm)
   Genes: k141_83_53

133. Phospholipase A1 (phosphatidylethanolamine, n-C14:0) (periplasm) (PLIPA1E140pp)
   H2O + Phosphatidylethanolamine (ditetradecanoyl, n-C14:0) -> 2-Acyl-sn-glycero-3-phosphoethanolamine (n-C14:0) + H+ + Tetradecanoate (n-C14:0)  (periplasm)
   Genes: k141_83_53

134. Phospholipase A1 (phosphatidylethanolamine, n-C14:1) (periplasm) (PLIPA1E141pp)
   H2O + Phosphatidylethanolamine (ditetradec-7-enoyl, n-C14:1) -> 2-Acyl-sn-glycero-3-phosphoethanolamine (n-C14:1) + H+ + Tetradecenoate (n-C14:1)  (periplasm)
   Genes: k141_83_53

135. Phospholipase A1 (phosphatidylethanolamine, n-C16:0) (periplasm) (PLIPA1E160pp), EC 3.1.1.32
   H2O + Phosphatidylethanolamine (dihexadecanoyl, n-C16:0) -> 2-Acyl-sn-glycero-3-phosphoethanolamine (n-C16:0) + H+ + Hexadecanoate (n-C16:0)  (periplasm)
   Genes: k141_83_53

136. Phospholipase A1 (phosphatidylethanolamine, n-C16:1) (periplasm) (PLIPA1E161pp)
   H2O + Phosphatidylethanolamine (dihexadec-9enoyl, n-C16:1) -> 2-Acyl-sn-glycero-3-phosphoethanolamine (n-C16:1) + H+ + Hexadecenoate (n-C16:1)  (periplasm)
   Genes: k141_83_53

137. Phospholipase A1 (phosphatidylethanolamine, n-C18:0) (periplasm) (PLIPA1E180pp), EC 3.1.1.32
   H2O + Phosphatidylethanolamine (dioctadecanoyl, n-C18:0) -> 2-Acyl-sn-glycero-3-phosphoethanolamine (n-C18:0) + H+ + Octadecanoate (n-C18:0)  (periplasm)
   Genes: k141_83_53

138. Phospholipase A1 (phosphatidylethanolamine, n-C18:1) (periplasm) (PLIPA1E181pp)
   H2O + Phosphatidylethanolamine (dioctadec-11-enoyl, n-C18:1) -> 2-Acyl-sn-glycero-3-phosphoethanolamine (n-C18:1) + H+ + Octadecenoate (n-C18:1)  (periplasm)
   Genes: k141_83_53

139. Phospholipase A2 (phosphatidylethanolamine, n-C12:0) (periplasm) (PLIPA2E120pp)
   H2O + Phosphatidylethanolamine (didodecanoyl, n-C12:0) -> 1-Acyl-sn-glycero-3-phosphoethanolamine (n-C12:0) + Dodecanoate (n-C12:0) + H+  (periplasm)
   Genes: k141_83_53

140. Lysophospholipase L1 (2-acylglycerophosphoethanolamine, n-C12:0) (periplasm) (LPLIPAL1E120pp)
   1-Acyl-sn-glycero-3-phosphoethanolamine (n-C12:0) + H2O -> Dodecanoate (n-C12:0) + Sn-Glycero-3-phosphoethanolamine + H+  (periplasm)
   Genes: k141_59_4

141. Glycerophosphodiester phosphodiesterase (Glycerophosphoethanolamine) (GPDDA2pp), EC 3.1.4.2, 3.1.4.46
   Sn-Glycero-3-phosphoethanolamine + H2O -> Ethanolamine + Glycerol 3-phosphate + H+  (periplasm)
   Genes: k141_176_140

142. Phospholipase A2 (phosphatidylethanolamine, n-C14:1) (periplasm) (PLIPA2E141pp)
   H2O + Phosphatidylethanolamine (ditetradec-7-enoyl, n-C14:1) -> 1-Acyl-sn-glycero-3-phosphoethanolamine (n-C14:1) + H+ + Tetradecenoate (n-C14:1)  (periplasm)
   Genes: k141_83_53

143. Lysophospholipase L1 (2-acylglycerophosphoethanolamine, n-C14:1) (periplasm) (LPLIPAL1E141pp)
   1-Acyl-sn-glycero-3-phosphoethanolamine (n-C14:1) + H2O -> Sn-Glycero-3-phosphoethanolamine + H+ + Tetradecenoate (n-C14:1)  (periplasm)
   Genes: k141_59_4

144. Phospholipase A2 (phosphatidylethanolamine, n-C16:1) (periplasm) (PLIPA2E161pp)
   H2O + Phosphatidylethanolamine (dihexadec-9enoyl, n-C16:1) -> 1-Acyl-sn-glycero-3-phosphoethanolamine (n-C16:1) + H+ + Hexadecenoate (n-C16:1)  (periplasm)
   Genes: k141_83_53

145. Lysophospholipase L1 (2-acylglycerophosphoethanolamine, n-C16:1) (periplasm) (LPLIPAL1E161pp)
   1-Acyl-sn-glycero-3-phosphoethanolamine (n-C16:1) + H2O -> Sn-Glycero-3-phosphoethanolamine + H+ + Hexadecenoate (n-C16:1)  (periplasm)
   Genes: k141_59_4

146. CDP-Diacylglycerol pyrophostatase (n-C14:0) (CDAPPA140), EC 3.6.1.26
   CDP-1,2-ditetradecanoylglycerol + H2O -> CMP + 2 H+ + 1,2-ditetradecanoyl-sn-glycerol 3-phosphate  (cytosol)
   Genes: k141_1_68

147. CDP-diacylglycerol synthetase (n-C14:0) (DASYN140), EC 2.7.7.41
   CTP + H+ + 1,2-ditetradecanoyl-sn-glycerol 3-phosphate -> CDP-1,2-ditetradecanoylglycerol + Diphosphate  (cytosol)
   Genes: k141_196_238 or k141_220_1

148. Phosphatidate phosphatase (n-C14:0) (PAPA140)
   H2O + 1,2-ditetradecanoyl-sn-glycerol 3-phosphate -> 1,2-Diacyl-sn-glycerol (ditetradecanoyl, n-C14:0) + Phosphate  (cytosol)
   Genes: k141_159_30

149. Diacylglycerol kinase (n-C14:0) (DAGK140)
   1,2-Diacyl-sn-glycerol (ditetradecanoyl, n-C14:0) + ATP -> ADP + H+ + 1,2-ditetradecanoyl-sn-glycerol 3-phosphate  (cytosol)
   Genes: k141_216_82

150. CDP-Diacylglycerol pyrophostatase (n-C16:0) (CDAPPA160), EC 3.6.1.26
   CDP-1,2-dihexadecanoylglycerol + H2O -> CMP + 2 H+ + 1,2-dihexadecanoyl-sn-glycerol 3-phosphate  (cytosol)
   Genes: k141_1_68

151. CDP-diacylglycerol synthetase (n-C16:0) (DASYN160), EC 2.7.7.41
   CTP + H+ + 1,2-dihexadecanoyl-sn-glycerol 3-phosphate -> CDP-1,2-dihexadecanoylglycerol + Diphosphate  (cytosol)
   Genes: k141_196_238 or k141_220_1

152. Phosphatidate phosphatase (n-C16:0) (PAPA160), EC 3.1.3.4
   H2O + 1,2-dihexadecanoyl-sn-glycerol 3-phosphate -> 1,2-Diacyl-sn-glycerol (dihexadecanoyl, n-C16:0) + Phosphate  (cytosol)
   Genes: k141_159_30

153. Diacylglycerol kinase (n-C16:0) (DAGK160), EC 2.7.1.107
   1,2-Diacyl-sn-glycerol (dihexadecanoyl, n-C16:0) + ATP -> ADP + H+ + 1,2-dihexadecanoyl-sn-glycerol 3-phosphate  (cytosol)
   Genes: k141_214_42 or k141_216_82

154. CDP-Diacylglycerol pyrophostatase (n-C18:0) (CDAPPA180), EC 3.6.1.26
   CDP-1,2-dioctadecanoylglycerol + H2O -> CMP + 2 H+ + 1,2-dioctadecanoyl-sn-glycerol 3-phosphate  (cytosol)
   Genes: k141_1_68

155. CDP-diacylglycerol synthetase (n-C18:0) (DASYN180), EC 2.7.7.41
   CTP + H+ + 1,2-dioctadecanoyl-sn-glycerol 3-phosphate -> CDP-1,2-dioctadecanoylglycerol + Diphosphate  (cytosol)
   Genes: k141_196_238 or k141_220_1

156. Phosphatidate phosphatase (n-C18:0) (PAPA180)
   H2O + 1,2-dioctadecanoyl-sn-glycerol 3-phosphate -> 1,2-Diacyl-sn-glycerol (dioctadecanoyl, n-C18:0) + Phosphate  (cytosol)
   Genes: k141_159_30

157. Diacylglycerol kinase (n-C18:0) (DAGK180)
   1,2-Diacyl-sn-glycerol (dioctadecanoyl, n-C18:0) + ATP -> ADP + H+ + 1,2-dioctadecanoyl-sn-glycerol 3-phosphate  (cytosol)
   Genes: k141_216_82

158. CDP-Diacylglycerol pyrophostatase (n-C18:1) (CDAPPA181), EC 3.6.1.26
   CDP-1,2-dioctadec-11-enoylglycerol + H2O -> CMP + 2 H+ + 1,2-dioctadec-11-enoyl-sn-glycerol 3-phosphate  (cytosol)
   Genes: k141_1_68

159. CDP-diacylglycerol synthetase (n-C18:1) (DASYN181), EC 2.7.7.41
   CTP + H+ + 1,2-dioctadec-11-enoyl-sn-glycerol 3-phosphate -> CDP-1,2-dioctadec-11-enoylglycerol + Diphosphate  (cytosol)
   Genes: k141_196_238 or k141_220_1

160. Phosphatidate phosphatase (n-C18:1) (PAPA181)
   H2O + 1,2-dioctadec-11-enoyl-sn-glycerol 3-phosphate -> 1,2-Diacyl-sn-glycerol (dioctadec-11-enoyl, n-C18:1) + Phosphate  (cytosol)
   Genes: k141_159_30

161. Diacylglycerol kinase (n-C18:1) (DAGK181)
   1,2-Diacyl-sn-glycerol (dioctadec-11-enoyl, n-C18:1) + ATP -> ADP + H+ + 1,2-dioctadec-11-enoyl-sn-glycerol 3-phosphate  (cytosol)
   Genes: k141_216_82